Folate Metabolism in an organism or community that the file does not name
Subsystem of CP020100 (sDiegoMart/coralme), a genome-scale metabolic model of an organism or community that the file does not name. It holds 9 reactions and 10 genes.
The model file names no subsystems; reactions are grouped by the subsystem or pathway that their identifiers have in BiGG, VMH, KEGG or MetaCyc, so a group may be only a fragment of its pathway.

1. Glycolaldehyde dehydrogenase, EC 1.2.1.21, 1.2.1.-
   H2O + NAD+ + Glycolaldehyde → 2 H+ + NADH + Glycolate  (cytosol)
   Genes: G_PA14_11810 [BVH74_17095] or G_PA14_11810 [BVH74_17095]

2. 2-amino-4-hydroxy-6-hydroxymethyldihydropteridine diphosphokinase, EC 2.7.6.3
   ATP + 2 Amino 4 hydroxy 6 hydroxymethyl 7 8 dihydropteridine → H+ + AMP + 2 Amino 4 hydroxy 6 hydroxymethyl 7 8 dihydropteridine diphosphate  (cytosol)
   Genes: G_PA14_62570 [BVH74_01970]

3. Dihydropteroate synthase, EC 2.5.1.15
   4-Aminobenzoate + 2 Amino 4 hydroxy 6 hydroxymethyl 7 8 dihydropteridine diphosphate → Diphosphate + Dihydropteroate  (cytosol)
   Genes: G_PA14_62850 [BVH74_02120]

4. Formyltetrahydrofolate deformylase, EC 3.5.1.10
   10-Formyltetrahydrofolate + H2O → H+ + Formate + 5,6,7,8-Tetrahydrofolate  (cytosol)
   Genes: G_PA14_56060 [BVH74_10510]

5. Glycine Cleavage System, EC 1.4.4.2, 1.8.1.4, 2.1.2.10
   NAD+ + Glycine + 5,6,7,8-Tetrahydrofolate → Ammonium + NADH + CO2 + 5,10-Methylenetetrahydrofolate  (cytosol)
   Genes: G_PA14_68860 [BVH74_07380] and G_PA14_68850 [BVH74_07385] and G_PA14_68870 [BVH74_07375] and G_PA14_43970 [BVH74_15775]

6. 5 10 methylenetetrahydrofolatereductase  NADPH, EC 1.5.1.20
   2 H+ + NADPH + 5,10-Methylenetetrahydrofolate → NADP+ + 5-Methyltetrahydrofolate  (cytosol)
   Genes: G_PA14_05590 [BVH74_07085]

7. Methylenetetrahydrofolate dehydrogenase (NADP), EC 1.5.1.5, 3.5.4.9
   NADP+ + 5,10-Methylenetetrahydrofolate ⇌ NADPH + 5,10-Methenyltetrahydrofolate  (cytosol)
   Genes: G_PA14_41350 [BVH74_12020]

8. Methenyltetrahydrofolate cyclohydrolase, EC 1.5.1.15, 3.5.4.9, 1.5.1.5
   H2O + 5,10-Methenyltetrahydrofolate ⇌ 10-Formyltetrahydrofolate + H+  (cytosol)
   Genes: G_PA14_41350 [BVH74_12020]

9. 5,10-methylenetetrahydrofolate reductase (NADH), EC 1.5.1.20
   2 H+ + NADH + 5,10-Methylenetetrahydrofolate → NAD+ + 5-Methyltetrahydrofolate  (cytosol)
   Genes: G_PA14_05590 [BVH74_07085]

Genes: G_PA14_62850, G_PA14_56060, G_PA14_11810, G_PA14_62570, G_PA14_41350, G_PA14_05590, G_PA14_68860, G_PA14_68850, G_PA14_68870, G_PA14_43970